One subsystem of KBase model GCF_000009765.2, a genome-scale metabolic model of Streptomyces avermitilis MA-4680 = NBRC 14893: 29 reactions and 39 genes.
The model file names no subsystems; reactions are grouped by the subsystem or pathway that their identifiers have in BiGG, VMH, KEGG or MetaCyc, so a group may be only a fragment of its pathway.

1. biotin-carboxyl-carrier-protein:carbon-dioxide ligase (ADP-forming), EC 6.3.4.14
   ATP + H2CO3 + Holo-[carboxylase] <-> ADP + Phosphate + H+ + Carboxybiotin-carboxyl-carrier protein  (cytosol)
   Genes: SAVERM_RS17270

2. Dodecanoyl-[acyl-carrier protein]:malonyl-CoA C-acyltransferase(decarboxylating, oxoacyl- and enoyl-reducing), EC 1.3.1.9, 2.3.1.86
   NADH + 2 H+ + (2E)-Dodecenoyl-[acp] -> NAD + Dodecanoyl-ACP  (cytosol)
   Genes: SAVERM_RS18880 and fabI [SAVERM_RS33225] and fabI [SAVERM_RS12000]

3. dodecanoyl-[acyl-carrier-protein]:malonyl-[acyl-carrier-protein] C-acyltransferase (decarboxylating), EC 2.3.1.179, 2.3.1.180, 2.3.1.41
   Dodecanoyl-ACP + Malonyl-acyl-carrierprotein- -> CO2 + 3-oxotetradecanoyl-acp + ACP  (cytosol)
   Genes: SAVERM_RS18910 and SAVERM_RS15310 and SAVERM_RS18875 and SAVERM_RS18915 and SAVERM_RS11975 and fabF [SAVERM_RS29830] and SAVERM_RS11985 and SAVERM_RS09660 and SAVERM_RS03535 and SAVERM_RS18890

4. (3R)-3-Hydroxytetradecanoyl-[acyl-carrier-protein]:NADP+ oxidoreductase, EC 1.1.1.100, 2.3.1.85, 2.3.1.86
   NADP + HMA <-> NADPH + 3-oxotetradecanoyl-acp  (cytosol)
   Genes: SAVERM_RS08550 and SAVERM_RS31600 and SAVERM_RS05035 and fabG [SAVERM_RS36010] and fabG [SAVERM_RS18855] and SAVERM_RS02680 and SAVERM_RS13040 and SAVERM_RS03835 and SAVERM_RS12465 and SAVERM_RS05165

5. [Acyl-carrier-protein] acetyltransferase
   CoA + H+ + hexadecanoyl-acp <-> Palmitoyl-CoA + ACP  (cytosol)
   Genes: SAVERM_RS02590 and SAVERM_RS05200 and SAVERM_RS05180 and SAVERM_RS29845 and SAVERM_RS05185

6. Malonyl-CoA:[acyl-carrier-protein] S-malonyltransferase, EC 2.3.1.39, 2.3.1.85, 2.3.1.86
   H+ + Malonyl-CoA + ACP <-> CoA + Malonyl-acyl-carrierprotein-  (cytosol)
   Genes: SAVERM_RS02590 and SAVERM_RS05200 and SAVERM_RS05180 and SAVERM_RS29845 and SAVERM_RS05185

7. butyryl-[acyl-carrier protein]:malonyl-[acyl-carrier-protein] C-acyltransferase (decarboxylating), EC 2.3.1.179, 2.3.1.180, 2.3.1.41
   Butyryl-ACP + Malonyl-acyl-carrierprotein- -> CO2 + 3-Oxohexanoyl-[acp] + ACP  (cytosol)
   Genes: SAVERM_RS18910 and SAVERM_RS15310 and SAVERM_RS18875 and SAVERM_RS18915 and SAVERM_RS11975 and fabF [SAVERM_RS29830] and SAVERM_RS11985 and SAVERM_RS09660 and SAVERM_RS03535 and SAVERM_RS18890

8. (3R)-3-Hydroxyhexanoyl-[acyl-carrier-protein]:NADP+ oxidoreductase, EC 1.1.1.100, 2.3.1.85, 2.3.1.86
   NADP + D-3-Hydroxyhexanoyl-[acp] <-> NADPH + 3-Oxohexanoyl-[acp]  (cytosol)
   Genes: SAVERM_RS08550 and SAVERM_RS31600 and SAVERM_RS05035 and fabG [SAVERM_RS36010] and fabG [SAVERM_RS18855] and SAVERM_RS02680 and SAVERM_RS13040 and SAVERM_RS03835 and SAVERM_RS12465 and SAVERM_RS05165

9. acetyl-CoA:[acyl-carrier-protein] S-acetyltransferase, EC 2.3.1.179, 2.3.1.180, 2.3.1.38
   Acetyl-CoA + ACP <-> CoA + Acetyl-ACP  (cytosol)
   Genes: SAVERM_RS18910 and SAVERM_RS15310 and SAVERM_RS18875 and SAVERM_RS18915 and SAVERM_RS11975 and fabF [SAVERM_RS29830] and SAVERM_RS11985 and SAVERM_RS09660 and SAVERM_RS03535 and SAVERM_RS18890

10. Acyl-[acyl-carrier-protein]:malonyl-[acyl-carrier-protein] C-acyltransferase (decarboxylating), EC 2.3.1.179, 2.3.1.180, 2.3.1.41
   Malonyl-acyl-carrierprotein- + Acetyl-ACP -> CO2 + Acetoacetyl-ACP + ACP  (cytosol)
   Genes: SAVERM_RS18910 and SAVERM_RS15310 and SAVERM_RS18875 and SAVERM_RS18915 and SAVERM_RS11975 and fabF [SAVERM_RS29830] and SAVERM_RS11985 and SAVERM_RS09660 and SAVERM_RS03535 and SAVERM_RS18890

11. (3R)-3-Hydroxybutanoyl-[acyl-carrier protein]:NADP+ oxidoreductase, EC 1.1.1.100, 2.3.1.85, 2.3.1.86
   NADP + (R)-3-Hydroxybutanoyl-[acyl-carrier protein] <-> NADPH + Acetoacetyl-ACP  (cytosol)
   Genes: SAVERM_RS08550 and SAVERM_RS31600 and SAVERM_RS05035 and fabG [SAVERM_RS36010] and fabG [SAVERM_RS18855] and SAVERM_RS02680 and SAVERM_RS13040 and SAVERM_RS03835 and SAVERM_RS12465 and SAVERM_RS05165

12. fatty-acyl-ACP synthase (n-C14:0ACP), mitochondrial
   H2O + 2 NADP + CO2 + Myristoyl-ACP + ACP -> 2 NADPH + 2 H+ + Dodecanoyl-ACP + Malonyl-acyl-carrierprotein-  (cytosol)

13. hexanoyl-[acyl-carrier protein]:malonyl-[acyl-carrier-protein] C-acyltransferase (decarboxylating), EC 2.3.1.179, 2.3.1.180, 2.3.1.41
   H+ + Hexanoyl-ACP + Malonyl-acyl-carrierprotein- -> CO2 + 3-oxooctanoyl-acp + ACP  (cytosol)
   Genes: SAVERM_RS18910 and SAVERM_RS15310 and SAVERM_RS18875 and SAVERM_RS18915 and SAVERM_RS11975 and fabF [SAVERM_RS29830] and SAVERM_RS11985 and SAVERM_RS09660 and SAVERM_RS03535 and SAVERM_RS18890

14. (3R)-3-Hydroxyoctanoyl-[acyl-carrier-protein]:NADP+ oxidoreductase, EC 1.1.1.100, 2.3.1.85, 2.3.1.86
   NADP + (R)-3-Hydroxyoctanoyl-[acyl-carrier protein] <-> NADPH + H+ + 3-oxooctanoyl-acp  (cytosol)
   Genes: SAVERM_RS08550 and SAVERM_RS31600 and SAVERM_RS05035 and fabG [SAVERM_RS36010] and fabG [SAVERM_RS18855] and SAVERM_RS02680 and SAVERM_RS13040 and SAVERM_RS03835 and SAVERM_RS12465 and SAVERM_RS05165

15. Decanoyl-[acyl-carrier protein]:malonyl-[acyl-carrier-protein] C-acyltransferase (decarboxylating), EC 2.3.1.179, 2.3.1.180, 2.3.1.41
   Decanoyl-ACP + Malonyl-acyl-carrierprotein- -> CO2 + 3-oxododecanoyl-acp + ACP  (cytosol)
   Genes: SAVERM_RS18910 and SAVERM_RS15310 and SAVERM_RS18875 and SAVERM_RS18915 and SAVERM_RS11975 and fabF [SAVERM_RS29830] and SAVERM_RS11985 and SAVERM_RS09660 and SAVERM_RS03535 and SAVERM_RS18890

16. (3R)-3-Hydroxydodecanoyl-[acyl-carrier-protein]:NADP+ oxidoreductase, EC 1.1.1.100, 2.3.1.85, 2.3.1.86
   NADP + D-3-Hydroxydodecanoyl-[acp] <-> NADPH + 3-oxododecanoyl-acp  (cytosol)
   Genes: SAVERM_RS08550 and SAVERM_RS31600 and SAVERM_RS05035 and fabG [SAVERM_RS36010] and fabG [SAVERM_RS18855] and SAVERM_RS02680 and SAVERM_RS13040 and SAVERM_RS03835 and SAVERM_RS12465 and SAVERM_RS05165

17. Tetradecanoyl-[acyl-carrier protein]:malonyl-[acyl-carrier-protein] C-acyltransferase (decarboxylating), EC 2.3.1.179, 2.3.1.180, 2.3.1.41
   Myristoyl-ACP + Malonyl-acyl-carrierprotein- -> CO2 + 3-oxohexadecanoyl-acp + ACP  (cytosol)
   Genes: SAVERM_RS18910 and SAVERM_RS15310 and SAVERM_RS18875 and SAVERM_RS18915 and SAVERM_RS11975 and fabF [SAVERM_RS29830] and SAVERM_RS11985 and SAVERM_RS09660 and SAVERM_RS03535 and SAVERM_RS18890

18. (3R)-3-Hydroxypalmitoyl-[acyl-carrier-protein]:NADP+ oxidoreductase, EC 1.1.1.100, 2.3.1.85, 2.3.1.86
   NADP + R-3-hydroxypalmitoyl-acyl-carrierprotein- <-> NADPH + 3-oxohexadecanoyl-acp  (cytosol)
   Genes: SAVERM_RS08550 and SAVERM_RS31600 and SAVERM_RS05035 and fabG [SAVERM_RS36010] and fabG [SAVERM_RS18855] and SAVERM_RS02680 and SAVERM_RS13040 and SAVERM_RS03835 and SAVERM_RS12465 and SAVERM_RS05165

19. Octanoyl-[acyl-carrier protein]:malonyl-[acyl-carrier-protein] C-acyltransferase (decarboxylating), EC 2.3.1.179, 2.3.1.180, 2.3.1.41
   Octanoyl-ACP + Malonyl-acyl-carrierprotein- -> CO2 + 3-oxodecanoyl-acp + ACP  (cytosol)
   Genes: SAVERM_RS18910 and SAVERM_RS15310 and SAVERM_RS18875 and SAVERM_RS18915 and SAVERM_RS11975 and fabF [SAVERM_RS29830] and SAVERM_RS11985 and SAVERM_RS09660 and SAVERM_RS03535 and SAVERM_RS18890

20. (3R)-3-Hydroxydecanoyl-[acyl-carrier-protein]:NADP+ oxidoreductase, EC 1.1.1.100, 2.3.1.85, 2.3.1.86
   NADP + (R)-3-Hydroxydecanoyl-[acyl-carrier protein] <-> NADPH + H+ + 3-oxodecanoyl-acp  (cytosol)
   Genes: SAVERM_RS08550 and SAVERM_RS31600 and SAVERM_RS05035 and fabG [SAVERM_RS36010] and fabG [SAVERM_RS18855] and SAVERM_RS02680 and SAVERM_RS13040 and SAVERM_RS03835 and SAVERM_RS12465 and SAVERM_RS05165

21. Decanoyl-[acyl-carrier protein]:malonyl-CoA C-acyltransferase(decarboxylating, oxoacyl- and enoyl-reducing), EC 1.3.1.9, 2.3.1.86
   NADH + 2 H+ + (2E)-Decenoyl-[acp] -> NAD + Decanoyl-ACP  (cytosol)
   Genes: SAVERM_RS18880 and fabI [SAVERM_RS33225] and fabI [SAVERM_RS12000]

22. Butyryl-[acyl-carrier protein]:malonyl-CoA C-acyltransferase(decarboxylating, oxoacyl- and enoyl-reducing), EC 1.3.1.9, 2.3.1.86
   NADH + 2 H+ + But-2-enoyl-[acyl-carrier protein] -> NAD + Butyryl-ACP  (cytosol)
   Genes: SAVERM_RS18880 and fabI [SAVERM_RS33225] and fabI [SAVERM_RS12000]

23. rxn07579, EC 1.3.1.-, 1.3.1.9
   NADH + H+ + (2E)-Octadecenoyl-[acp] <-> NAD + Stearoyl-[acyl-carrier protein]  (cytosol)
   Genes: SAVERM_RS18880 and fabI [SAVERM_RS33225] and fabI [SAVERM_RS12000]

24. fatty-acid--CoA ligase (hexadecenoate), peroxisomal
   ATP + CoA + hexadecenoate -> PPi + AMP + Hexadecenoyl-CoA  (cytosol)
   Genes: SAVERM_RS33975 and SAVERM_RS18845 and SAVERM_RS11925 and SAVERM_RS28705 and SAVERM_RS31265 and SAVERM_RS19665 and SAVERM_RS09750 and SAVERM_RS24865 and SAVERM_RS10680 and SAVERM_RS19845 and SAVERM_RS06010 and SAVERM_RS29525

25. Octanoyl-[acyl-carrier protein]:malonyl-CoA C-acyltransferase(decarboxylating, oxoacyl- and enoyl-reducing), EC 1.3.1.9, 2.3.1.86
   NADH + H+ + (2E)-Octenoyl-[acp] -> NAD + Octanoyl-ACP  (cytosol)
   Genes: SAVERM_RS18880 and fabI [SAVERM_RS33225] and fabI [SAVERM_RS12000]

26. Palmitate:CoA ligase (AMP-forming), EC 6.2.1.3
   ATP + CoA + Palmitate -> PPi + AMP + H+ + Palmitoyl-CoA  (cytosol)
   Genes: SAVERM_RS33975 and SAVERM_RS18845 and SAVERM_RS11925 and SAVERM_RS28705 and SAVERM_RS31265 and SAVERM_RS19665 and SAVERM_RS24865 and SAVERM_RS09750 and SAVERM_RS10680 and SAVERM_RS19845 and SAVERM_RS06010 and SAVERM_RS29525

27. Hexadecanoyl-[acyl-carrier protein]:malonyl-CoA C-acyltransferase(decarboxylating, oxoacyl- and enoyl-reducing), EC 1.3.1.9, 2.3.1.86
   NADH + H+ + (2E)-Hexadecenoyl-[acp] -> NAD + hexadecanoyl-acp  (cytosol)
   Genes: SAVERM_RS18880 and fabI [SAVERM_RS33225] and fabI [SAVERM_RS12000]

28. Tetradecanoyl-[acyl-carrier protein]:malonyl-CoA C-acyltransferase(decarboxylating, oxoacyl- and enoyl-reducing), EC 1.3.1.9, 2.3.1.86
   NADH + 2 H+ + (2E)-Tetradecenoyl-[acp] -> NAD + Myristoyl-ACP  (cytosol)
   Genes: SAVERM_RS18880 and fabI [SAVERM_RS33225] and fabI [SAVERM_RS12000]

29. Hexanoyl-[acyl-carrier protein]:malonyl-CoA C-acyltransferase(decarboxylating, oxoacyl- and enoyl-reducing), EC 1.3.1.9, 2.3.1.86
   NADH + H+ + (2E)-Hexenoyl-[acp] -> NAD + Hexanoyl-ACP  (cytosol)
   Genes: SAVERM_RS18880 and fabI [SAVERM_RS33225] and fabI [SAVERM_RS12000]

Genes: SAVERM_RS18910, SAVERM_RS15310, SAVERM_RS18875, SAVERM_RS18915, SAVERM_RS11975, fabF, SAVERM_RS11985, SAVERM_RS09660, SAVERM_RS03535, SAVERM_RS18890, SAVERM_RS17270, SAVERM_RS18880, fabI, SAVERM_RS02590, SAVERM_RS05200, SAVERM_RS05180, SAVERM_RS29845, SAVERM_RS05185, SAVERM_RS08550, SAVERM_RS31600, SAVERM_RS05035, fabG, SAVERM_RS02680, SAVERM_RS13040, SAVERM_RS03835, SAVERM_RS12465, SAVERM_RS05165, SAVERM_RS33975, SAVERM_RS18845, SAVERM_RS11925, SAVERM_RS28705, SAVERM_RS31265, SAVERM_RS19665, SAVERM_RS09750, SAVERM_RS24865, SAVERM_RS10680, SAVERM_RS19845, SAVERM_RS06010, SAVERM_RS29525

Subsystem: Fatty acid biosynthesis